Path2Models BMID000000140694: Reactions with no subsystem (part 2 of 5)
Organism: Gemmatimonas aurantiaca (strain T-27 / DSM 14586 / JCM 11422 / NBRC 100505)
659 reactions and 503 genes.

reaction | equation | compartment | EC | gene rule | PMID
MNXR23892_i | H(+) + a 3-oxo-cis-vaccenoyl-[acp] + NADPH <=> a (R)-3-hydroxy-cis-vaccenoyl-[acp] + NADP(+) | intracellular | 1.1.1.100 | MetaCyc_GI3W_349_MONOMER or MetaCyc_GI3W_2136_MONOMER | -
MNXR23893_i | a (R)-3-hydroxy-cis-vaccenoyl-[acp] <=> a cis-vaccen-2-enoyl-[acp] + H2O | intracellular | 4.2.1.59 | - | -
MNXR23894_i | H(+) + a cis-vaccen-2-enoyl-[acp] + NADPH <=> a cis-vaccenoyl-[acp] + NADP(+) | intracellular | - | - | -
MNXR37890_i | H(+) + cis-vaccenate + holo-[acyl-carrier protein] <=> a cis-vaccenoyl-[acp] + H2O | intracellular | 3.1.2.14 | - | -
MNXR64031_i | H(+) + a cis,cis-delta13,25-3-oxo-C44:2-[acp] + NADPH <=> a cis,cis-delta13,25-3-hydroxyC44:2-[acp] + NADP(+) | intracellular | 1.1.1.100 | MetaCyc_GI3W_349_MONOMER or MetaCyc_GI3W_2136_MONOMER or MetaCyc_GI3W_1666_MONOMER | -
MNXR64012_i | H(+) + a cis-delta19-3-oxo-C38:1-[acp] + NADPH <=> a cis-delta19-3-hydroxyC38:1-[acp] + NADP(+) | intracellular | 1.1.1.100 | MetaCyc_GI3W_349_MONOMER or MetaCyc_GI3W_2136_MONOMER | -
MNXR64043_i | H(+) + a cis-delta21-3-oxo-C40:1-[acp] + NADPH <=> a cis-delta21-3-hydroxyC40:1-[acp] + NADP(+) | intracellular | 1.1.1.100 | MetaCyc_GI3W_349_MONOMER or MetaCyc_GI3W_2136_MONOMER | -
MNXR23882_i | H(+) + NADPH + a 3-oxo-palmitoyl-[acp] <=> an (R)-3-hydroxypalmitoyl-[acp] + NADP(+) | intracellular | 1.1.1.100 | MetaCyc_GI3W_349_MONOMER or MetaCyc_GI3W_2136_MONOMER | -
MNXR20008_i | H2O + a trans hexadecenoyl-[acp] <=> an (R)-3-hydroxypalmitoyl-[acp] | intracellular | 4.2.1.59 | - | -
MNXR64021_i | H(+) + a cis-delta11-3-oxo-C30:1-[acp] + NADPH <=> a cis-delta11-3-hydroxyC30:1-[acp] + NADP(+) | intracellular | 1.1.1.100 | MetaCyc_GI3W_349_MONOMER or MetaCyc_GI3W_2136_MONOMER | -
MNXR64035_i | H(+) + a cis-delta9-3-oxo-C28:1-[acp] + NADPH <=> a cis-delta9-3-hydroxyC28:1-[acp] + NADP(+) | intracellular | 1.1.1.100 | MetaCyc_GI3W_349_MONOMER or MetaCyc_GI3W_2136_MONOMER | -
MNXR13501_i | H(+) + phenylacetaldehyde + NADPH <=> 2-phenylethanol + NADP(+) | intracellular | 1.1.1.-, 1.1.1.1, 1.1.1.90 | - | -
MNXR21506_i | H(+) + a 3-oxo-glutaryl-[acp] methyl ester + NADPH <=> a 3R-hydroxyglutaryl-[acp] methyl ester + NADP(+) | intracellular | 1.1.1.100 | MetaCyc_GI3W_349_MONOMER or MetaCyc_GI3W_2136_MONOMER | -
MNXR21507_i | a 3R-hydroxyglutaryl-[acp] methyl ester <=> an enoylglutaryl-[acp] methyl ester + H2O | intracellular | 4.2.1.59 | - | -
MNXR23888_i | H(+) + a 3-oxo-petroslinoyl-[acp] + NADPH <=> a (R)-3-hydroxypetroselinoyl-[acp] + NADP(+) | intracellular | 1.1.1.100 | MetaCyc_GI3W_349_MONOMER or MetaCyc_GI3W_2136_MONOMER | -
MNXR64039_i | H(+) + a cis-delta13-3-oxo-C32:1-[acp] + NADPH <=> a cis-delta13-3-hydroxyC32:1-[acp] + NADP(+) | intracellular | 1.1.1.100 | MetaCyc_GI3W_349_MONOMER or MetaCyc_GI3W_2136_MONOMER | -
MNXR64051_i | H(+) + a cis-delta15-3-oxo-C34:1-[acp] + NADPH <=> a cis-delta15-3-hydroxyC34:1-[acp] + NADP(+) | intracellular | 1.1.1.100 | MetaCyc_GI3W_349_MONOMER or MetaCyc_GI3W_2136_MONOMER | -
MNXR64059_i | H(+) + a cis,cis-delta19,37-3-oxo-C56:2-[acp] + NADPH <=> a cis,cis-delta19,37-3-hydroxy-C56:2-[acp] + NADP(+) | intracellular | 1.1.1.100 | MetaCyc_GI3W_349_MONOMER or MetaCyc_GI3W_2136_MONOMER or MetaCyc_GI3W_1666_MONOMER | -
MNXR64065_i | H(+) + a cis,cis-delta15,27-3-oxo-C46:2-[acp] + NADPH <=> a cis,cis-delta15,27-3-hydroxyC46:2-[acp] + NADP(+) | intracellular | 1.1.1.100 | MetaCyc_GI3W_349_MONOMER or MetaCyc_GI3W_2136_MONOMER or MetaCyc_GI3W_1666_MONOMER | -
MNXR64073_i | H(+) + a cis,cis-delta9,27-3-oxo-C46:2-[acp] + NADPH <=> a cis,cis-delta9,27-3-hydroxyC46:2-[acp] + NADP(+) | intracellular | 1.1.1.100 | MetaCyc_GI3W_349_MONOMER or MetaCyc_GI3W_2136_MONOMER or MetaCyc_GI3W_1666_MONOMER | -
MNXR64052_i | H(+) + a cis-delta7-3-oxo-C26:1-[acp] + NADPH <=> a cis-delta7-3-hydroxyC26:1-[acp] + NADP(+) | intracellular | 1.1.1.100 | MetaCyc_GI3W_349_MONOMER or MetaCyc_GI3W_2136_MONOMER | -
MNXR23878_i | H(+) + NADPH + a 3-oxo-myristoyl-[acp] <=> NADP(+) + an (3R)-3-hydroxymyristoyl-[acp] | intracellular | 1.1.1.100 | MetaCyc_GI3W_349_MONOMER or MetaCyc_GI3W_2136_MONOMER | -
MNXR38093_i | H(+) + UDP-2,3-bis(3-hydroxytetradecanoyl)-D-glucosamine(2-) + holo-[acyl-carrier protein] <=> UDP-3-O-[(3R)-3-hydroxytetradecanoyl]-D-glucosamine(1-) + an (3R)-3-hydroxymyristoyl-[acp] | intracellular | 2.3.1.191 | MetaCyc_GI3W_1615_MONOMER | -
MNXR23879_i | H2O + a trans tetradec-2-enoyl-[acp] <=> an (3R)-3-hydroxymyristoyl-[acp] | intracellular | 4.2.1.59 | MetaCyc_GI3W_1616_MONOMER or MetaCyc_GI3W_3313_MONOMER | -
MNXR38095_i | UDP-N-acetyl-alpha-D-glucosamine(2-) + an (3R)-3-hydroxymyristoyl-[acp] <=> UDP-3-O-[(3R)-3-hydroxytetradecanoyl]-N-acetyl-alpha-D-glucosamine + holo-[acyl-carrier protein] | intracellular | 2.3.1.129 | MetaCyc_GI3W_1617_MONOMER | -
MNXR63989_i | an octanoyl-[acp] + lipoylprotein <=> a [lipoyl-carrier protein] N6-octanoyl-L-lysine + holo-[acyl-carrier protein] | intracellular | 2.3.1.181 | MetaCyc_GI3W_752_MONOMER | -
MNXR63990_i | 2 5'-deoxyadenosine + 2 L-methionine zwitterion + a [lipoyl-carrier protein] N6-lipoyl-L-lysine <=> 2 S-adenosyl-L-methionine + a [lipoyl-carrier protein] N6-octanoyl-L-lysine + 2 hydrogen sulfide | intracellular | 2.8.1.8 | MetaCyc_GI3W_759_MONOMER | -
MNXR62756_i | a [glycine-cleavage complex H protein] N6-octanoyl-L-lysine + lipoylprotein <=> a [lipoyl-carrier protein] N6-octanoyl-L-lysine + glycine cleavage system lipoyl carrier | intracellular | 2.3.1.- | - | -
MNXR63877_i | ATP + octanoate + lipoylprotein <=> diphosphate(3-) + AMP + a [lipoyl-carrier protein] N6-octanoyl-L-lysine | intracellular | - | - | -
MNXR24017_i | diphosphate(3-) + a carboxy-adenylated-[ThiS sulfur-carrier protein] <=> a ThiS sulfur-carrier protein + ATP | intracellular | 2.7.7.73 | - | -
MNXR24802_i | 2-iminoacetate + 1-deoxy-D-xylulose 5-phosphate(2-) + a thiocarboxy-adenylated-[ThiS-Protein] <=> a ThiS sulfur-carrier protein + 2 H2O + (R,Z)- 2-(2-carboxy-4-methylthiazol-5(2H)-ylidene)ethyl phosphate | intracellular | 2.8.1.10 | - | -
MNXR62641_i | 2 H(+) + 2-Methyl-4-amino-5-hydroxymethylpyrimidine diphosphate + (R,Z)- 2-(2-carboxy-4-methylthiazol-5(2H)-ylidene)ethyl phosphate <=> diphosphate(3-) + CO(2) + thiamine(1+) monophosphate(2-) | intracellular | 2.5.1.3 | MetaCyc_GI3W_3762_MONOMER | -
MNXR22886_i | H(+) + 3-methyl-2-oxobutanoate <=> CO(2) + isobutyraldehyde | intracellular | 4.1.1.72 | - | -
MNXR731_i: R03758 | 2 H(+) + L-2-amino-3-oxobutanoate <=> ammonioacetone + CO(2) | intracellular | 1.1.1.103 | - | -
MNXR4550_i: pyruvate carboxy-lyase (acetaldehyde-forming) | H(+) + pyruvate <=> CO(2) + acetaldehyde | intracellular | 4.1.1.1, 4.1.1.7, 4.1.1.72, 4.1.1.74, 4.1.1.82 | MetaCyc_GI3W_1993_MONOMER or MetaCyc_GI3W_3636_MONOMER | -
MNXR8202_i: fluoroacetaldehyde:L-threonine aldehydetransferase | 4-fluoro-L-threonine zwitterion + acetaldehyde <=> L-threonine zwitterion + fluoroacetaldehyde | intracellular | 2.2.1.8 | - | -
MNXR21689_i | fluoroacetaldehyde + glycerone phosphate <=> 5-fluoro-5-deoxy-d-ribulose-1-phosphate | intracellular | - | - | -
MNXR21688_i | 5-fluoro-5-deoxy-D-ribose-1-phosphate <=> 5-fluoro-5-deoxy-d-ribulose-1-phosphate | intracellular | 5.3.1.- | MetaCyc_GI3W_825_MONOMER | -
MNXR21145_i | 2 H2O + dihydroxyphenyl-5-methyloxazoline-VibF + a VibB aryl-carrier protein <=> L-threonine zwitterion + 2,3-dihydroxybenzoate-VibB + a NRPS VibF | intracellular | - | - | -
MNXR21146_i | bis(3-azaniumylpropyl)azanium + 2,3-dihydroxybenzoate-VibB <=> norspermidine-2,3-dihydroxybenzoate + H2O + a VibB aryl-carrier protein | intracellular | - | - | -
MNXR21148_i | norspermidine-2,3-dihydroxybenzoate + dihydroxyphenyl-5-methyloxazoline-VibF <=> dihydroxyphenyl-5-methyloxazoline-norspermidine-2,3-dihydroxybenzoate + a NRPS VibF | intracellular | - | - | -
MNXR21149_i | vibriobactin + a NRPS VibF <=> dihydroxyphenyl-5-methyloxazoline-norspermidine-2,3-dihydroxybenzoate + dihydroxyphenyl-5-methyloxazoline-VibF | intracellular | - | - | -
MNXR21147_i | AMP + 2,3-dihydroxybenzoate-VibB <=> 2,3-dihydroxybenzoyl 5'-adenylate(1-) + a VibB aryl-carrier protein | intracellular | - | - | -
MNXR1543_i: ATP:2,3-dihydroxybenzoate adenylyltransferase | H(+) + ATP + 2,3-dihydroxybenzoate <=> diphosphate(3-) + 2,3-dihydroxybenzoyl 5'-adenylate(1-) | intracellular | 2.7.7.58 | MetaCyc_GI3W_3274_MONOMER | -
MNXR20335_i: 2,3-dihydroxybenzoate:L-serine ligase | 3 H(+) + 6 diphosphate(3-) + 6 AMP + enterobactin <=> 6 ATP + 3 2,3-dihydroxybenzoate + 3 L-serine | intracellular | 6.3.2.14 | MetaCyc_GI3W_3271_MONOMER | -
MNXR59141_i: Deoxynucleoside triphosphate:DNA deoxynucleotidyltransferase | 2'-deoxyribonucleoside triphosphate + DNA <=> diphosphate(3-) + DNA | intracellular | 2.7.7.31, 2.7.7.49, 2.7.7.7 | MetaCyc_GI3W_538_MONOMER or MetaCyc_GI3W_2_MONOMER or MetaCyc_GI3W_11_MONOMER or MetaCyc_GI3W_697_MONOMER or MetaCyc_GI3W_745_MONOMER or MetaCyc_GI3W_1125_MONOMER or MetaCyc_GI3W_1914_MONOMER or MetaCyc_GI3W_2274_MONOMER or MetaCyc_GI3W_2592_MONOMER or MetaCyc_GI3W_2786_MONOMER or MetaCyc_GI3W_3967_MONOMER | -
MNXR61738_i | DNA + an alkylated nucleobase <=> an alkylated DNA + H2O | intracellular | 3.2.2.21 | MetaCyc_GI3W_657_MONOMER or MetaCyc_GI3W_371_MONOMER or MetaCyc_GI3W_3023_MONOMER | -
MNXR37948_i | DNA <=> a nucleoside monophosphate | intracellular | 3.1.11.- | MetaCyc_GI3W_538_MONOMER | -
MNXR36946_i | H2O + ribonucleoside triphosphate <=> H(+) + diphosphate(3-) + a nucleoside monophosphate | intracellular | 3.6.1.19 | MetaCyc_GI3W_1468_MONOMER | -
MNXR36848_i | a nucleoside monophosphate <=> RNase II degradation substrate mRNA | intracellular | 3.1.13.1 | MetaCyc_GI3W_1731_MONOMER or MetaCyc_GI3W_3071_MONOMER | -
MNXR37998_i | a tRNA precursor with a 5' extension and a long 3' trailer <=> a tRNA precursor with a 5' extension and a short 3' extension + a nucleoside monophosphate | intracellular | 3.1.13.1 | MetaCyc_GI3W_1731_MONOMER or MetaCyc_GI3W_3071_MONOMER | -
MNXR19665_i | a tRNA precursor with a 5' extension and a short 3' extension <=> a single-stranded RNA + a tRNA precursor with a short 3' extension | intracellular | 3.1.26.5 | MetaCyc_GI3W_1731_MONOMER or MetaCyc_GI3W_3071_MONOMER or MetaCyc_GI3W_3988_MONOMER | -
MNXR24308_i | a tRNA precursor with a 5' extension <=> a single-stranded RNA + an uncharged tRNA | intracellular | 3.1.26.5 | MetaCyc_GI3W_1731_MONOMER or MetaCyc_GI3W_3071_MONOMER or MetaCyc_GI3W_3988_MONOMER | -
MNXR19661_i | RNase E degradation substrate mRNA <=> a single-stranded RNA | intracellular | 3.1.26.12 | MetaCyc_GI3W_1731_MONOMER or MetaCyc_GI3W_3071_MONOMER | -
MNXR24321_i | RNase E mRNA processing substrate <=> RNase E processing product mRNA + a single-stranded RNA | intracellular | 3.1.26.12 | MetaCyc_GI3W_1731_MONOMER or MetaCyc_GI3W_3071_MONOMER | -
MNXR24322_i | 5S rRNA + 2 a single-stranded RNA <=> 9S rRNA | intracellular | 3.1.26.12 | MetaCyc_GI3W_1731_MONOMER or MetaCyc_GI3W_3071_MONOMER | -
MNXR19663_i | RNase III mRNA processing substrate <=> RNase III processing product mRNA + 2 a single-stranded RNA | intracellular | 3.1.26.3 | MetaCyc_GI3W_1731_MONOMER or MetaCyc_GI3W_3071_MONOMER | -
MNXR24323_i | RNase G degradation substrate mRNA <=> 2 a single-stranded RNA | intracellular | 3.1.26.12 | MetaCyc_GI3W_1731_MONOMER or MetaCyc_GI3W_3071_MONOMER | -
MNXR38000_i | ribonucleoside diphosphate + an uncharged tRNA <=> a tRNA precursor with a short 3' extension + phosphate | intracellular | 2.7.7.56 | MetaCyc_GI3W_1593_MONOMER or MetaCyc_GI3W_1947_MONOMER | -
MNXR38002_i | a tRNA precursor with a short 3' extension <=> an uncharged tRNA + a nucleoside monophosphate | intracellular | 3.1.13.5 | MetaCyc_GI3W_3071_MONOMER | -
MNXR61655_i | H2O + a RNA-DNA hybrid <=> DNA + a nucleoside monophosphate | intracellular | 3.1.26.4 | MetaCyc_GI3W_470_MONOMER or MetaCyc_GI3W_2345_MONOMER | -
MNXR36846_i | DNA <=> DNA + a nucleoside monophosphate | intracellular | 3.1.11.2 | MetaCyc_GI3W_3402_MONOMER | -
MNXR61637_i | H2O + single-stranded DNA <=> a single-stranded oligodeoxyribonucleotide + a nucleoside monophosphate | intracellular | 3.1.11.6 | MetaCyc_GI3W_1902_MONOMER or MetaCyc_GI3W_1903_MONOMER | -
MNXR36394_i: 5'-ribonucleotide phosphohydrolase | H2O + a nucleoside monophosphate <=> ribonucleoside + phosphate | intracellular | 3.1.3.31, 3.1.3.5 | MetaCyc_GI3W_1633_MONOMER | -
MNXR38001_i | a tRNA precursor with a 5' extension and a short 3' extension <=> a tRNA precursor with a 5' extension + a nucleoside monophosphate | intracellular | 3.1.13.5 | MetaCyc_GI3W_3071_MONOMER | -
MNXR37999_i | ribonucleoside diphosphate + a tRNA precursor with a 5' extension <=> a tRNA precursor with a 5' extension and a short 3' extension + phosphate | intracellular | 2.7.7.56 | MetaCyc_GI3W_1593_MONOMER or MetaCyc_GI3W_1947_MONOMER | -
MNXR24313_i | a polycistronic tRNA precursor <=> a tRNA precursor with a 5' extension and a short 3' extension + a polycistronic tRNA precursor | intracellular | 3.1.26.12 | MetaCyc_GI3W_1731_MONOMER or MetaCyc_GI3W_3071_MONOMER | -
MNXR24306_i | a polycistronic tRNA precursor <=> a polycistronic tRNA precursor + a tRNA precursor with a 5' extension and a long 3' trailer | intracellular | 3.1.26.12 | MetaCyc_GI3W_1731_MONOMER or MetaCyc_GI3W_3071_MONOMER | -
MNXR37944_i | a tRNA precursor with a 5' extension and a long 3' trailer <=> a tRNA precursor with a 5' extension + a nucleoside monophosphate | intracellular | 3.1.13.1 | MetaCyc_GI3W_2748_MONOMER | -
MNXR36914_i | DNA + 2,6-diamino-5-formamido-4-hydroxypyrimidine <=> a DNA containing ring-opened 7-methylguanine + H2O | intracellular | 3.2.2.23 | MetaCyc_GI3W_2476_MONOMER or MetaCyc_GI3W_663_MONOMER or MetaCyc_GI3W_2485_MONOMER | -
MNXR36856_i | ATP + DNA <=> ADP + a double stranded DNA with 5'-terminal phosphate + phosphate | intracellular | 3.1.21.3 | MetaCyc_GI3W_89_MONOMER or MetaCyc_GI3W_179_MONOMER | -
MNXR24844_i | ATP + a tRNA precursor + 2 CTP(3-) <=> 3 diphosphate(3-) + a tRNA containing a 3' CCA end | intracellular | 2.7.7.72 | MetaCyc_GI3W_1947_MONOMER | -
MNXR64146_i | diphosphate(3-) + AMP + a (R)-2-hydroxy straight chain 2,3,4-saturated fatty acyl CoA <=> CoA + ATP + a (R)-2-hydroxy straight chain 2,3,4-saturated fatty acid | intracellular | 6.2.1.- | - | -
MNXR63196_i | 2 H(+) + diphosphate(3-) + AMP + a [tRNAIle2]-2-lysidine34 <=> a [tRNAIle2]-cytidine34 + ATP + L-lysinium(1+) | intracellular | 6.3.4.19 | MetaCyc_GI3W_1410_MONOMER | -
MNXR24126_i | diphosphate(3-) + AMP + a tRNA 2-thiouridine34 + a [TusE sulfur carrier protein]-L-cysteine <=> a tRNA uridine34 + a [TusE sulfur carrier protein]-S-sulfanylcysteine + ATP | intracellular | - | MetaCyc_GI3W_1143_MONOMER | -
MNXR4373_i: diphosphate phosphohydrolase | H(+) + 2 phosphate <=> diphosphate(3-) + H2O | intracellular | 3.6.1.1 | MetaCyc_GI3W_1056_MONOMER or MetaCyc_GI3W_2643_MONOMER | -
MNXR62640_i | 2 H(+) + 2-Methyl-4-amino-5-hydroxymethylpyrimidine diphosphate + 2-(2-carboxy-4-methylthiazol-5-yl)ethyl phosphate <=> diphosphate(3-) + CO(2) + thiamine(1+) monophosphate(2-) | intracellular | 2.5.1.3 | MetaCyc_GI3W_3762_MONOMER | -
MNXR63289_i | H(+) + 2-acetyllactate + an oxidized electron acceptor <=> CO(2) + butane-2,3-dione + AH2 | intracellular | - | - | -
MNXR63676_i | AH2 + benzoylsuccinyl-CoA <=> 2-carboxymethyl-3-hydroxyphenylpropionyl-CoA + an oxidized electron acceptor | intracellular | - | MetaCyc_GI3W_2808_MONOMER or MetaCyc_GI3W_2909_MONOMER | -
MNXR56309_i: NADH:acceptor oxidoreductase | H(+) + NADH(2-) + an oxidized electron acceptor <=> AH2 + NAD(+) | intracellular | 1.6.99.3, 1.6.99.5 | MetaCyc_GI3W_1678_MONOMER or MetaCyc_GI3W_1679_MONOMER or MetaCyc_GI3W_1680_MONOMER or MetaCyc_GI3W_1681_MONOMER or MetaCyc_GI3W_1682_MONOMER or MetaCyc_GI3W_1683_MONOMER or MetaCyc_GI3W_1684_MONOMER or MetaCyc_GI3W_1685_MONOMER or MetaCyc_GI3W_1686_MONOMER or MetaCyc_GI3W_1687_MONOMER or MetaCyc_GI3W_1688_MONOMER or MetaCyc_GI3W_1689_MONOMER or MetaCyc_GI3W_1690_MONOMER or MetaCyc_GI3W_1691_MONOMER or MetaCyc_GI3W_2441_MONOMER or MetaCyc_GI3W_2442_MONOMER or MetaCyc_GI3W_2443_MONOMER or MetaCyc_GI3W_2444_MONOMER or MetaCyc_GI3W_2445_MONOMER or MetaCyc_GI3W_2446_MONOMER or MetaCyc_GI3W_2447_MONOMER or MetaCyc_GI3W_2448_MONOMER or MetaCyc_GI3W_2449_MONOMER or MetaCyc_GI3W_2450_MONOMER or MetaCyc_GI3W_2451_MONOMER or MetaCyc_GI3W_2452_MONOMER or MetaCyc_GI3W_2453_MONOMER or MetaCyc_GI3W_2454_MONOMER or MetaCyc_GI3W_273_MONOMER or MetaCyc_GI3W_397_MONOMER | -
MNXR62055_i | H2O + 3-demethylubiquinol-8 + an oxidized electron acceptor <=> 5-methoxy-2-methyl-3-octaprenylhydroquinone + AH2 + dioxygen | intracellular | 1.14.-.- | - | -
MNXR36762_i | H(+) + 5-methoxy-2-methyl-3-octaprenylhydroquinone + S-adenosyl-L-homocysteine <=> S-adenosyl-L-methionine + 6-methoxy-2-octaprenylhydroquinone | intracellular | 2.1.1.201 | MetaCyc_GI3W_2492_MONOMER | -
MNXR36761_i | H2O + NADP(+) + 6-methoxy-2-octaprenylhydroquinone <=> H(+) + 2-methoxy-6-(all-trans-octaprenyl)phenol + dioxygen + NADPH | intracellular | 1.14.13.- | - | -
MNXR22261_i | H(+) + 2-iminoacetate + hydrogen peroxide <=> glycine + dioxygen | intracellular | 1.4.3.19 | - | -
MNXR24757_i | H2O + an oxidized electron-transfer flavoprotein + sarcosine <=> a reduced electron-transfer flavoprotein + glycine + formaldehyde | intracellular | 1.5.8.3 | - | -
MNXR62076_i | an oxidized electron-transfer flavoprotein + propanoyl-CoA <=> a reduced electron-transfer flavoprotein + acryloyl-CoA(4-) | intracellular | 1.3.8.- | - | -
MNXR36760_i | an oxidized electron-transfer flavoprotein + 2-methylbutanoyl-CoA <=> a reduced electron-transfer flavoprotein + 2-methylbut-2-enoyl-CoA | intracellular | 1.3.8.5 | - | -
MNXR63112_i | an oxidized electron-transfer flavoprotein + decanoyl-CoA <=> a reduced electron-transfer flavoprotein + trans-dec-2-enoyl-CoA | intracellular | 1.3.8.7 | MetaCyc_GI3W_442_MONOMER or MetaCyc_GI3W_557_MONOMER or MetaCyc_GI3W_1308_MONOMER or MetaCyc_GI3W_1732_MONOMER or MetaCyc_GI3W_2596_MONOMER or MetaCyc_GI3W_3325_MONOMER | -
MNXR62459_i | an oxidized electron-transfer flavoprotein + a medium-chain 2,3,4-saturated fatty acyl CoA <=> a reduced electron-transfer flavoprotein + a medium-chain trans-2,3-dehydroacyl-CoA | intracellular | 1.3.8.7 | MetaCyc_GI3W_442_MONOMER or MetaCyc_GI3W_557_MONOMER or MetaCyc_GI3W_1308_MONOMER or MetaCyc_GI3W_1732_MONOMER or MetaCyc_GI3W_2596_MONOMER or MetaCyc_GI3W_3325_MONOMER | -
MNXR61857_i | an oxidized electron-transfer flavoprotein + a 2,3,4-saturated fatty acyl CoA <=> a reduced electron-transfer flavoprotein + a trans-2-enoyl-CoA | intracellular | 1.3.8.- | MetaCyc_GI3W_442_MONOMER or MetaCyc_GI3W_557_MONOMER or MetaCyc_GI3W_1308_MONOMER or MetaCyc_GI3W_1732_MONOMER or MetaCyc_GI3W_2596_MONOMER or MetaCyc_GI3W_3325_MONOMER | -
MNXR20413_i | an oxidized electron-transfer flavoprotein + glutaryl-CoA(5-) <=> a reduced electron-transfer flavoprotein + trans-glutaconyl-CoA | intracellular | 1.3.8.- | MetaCyc_GI3W_2522_MONOMER | -
MNXR20414_i | CO(2) + crotonoyl-CoA(4-) + a reduced electron-transfer flavoprotein <=> an oxidized electron-transfer flavoprotein + glutaryl-CoA(5-) | intracellular | 1.3.8.6 | MetaCyc_GI3W_2522_MONOMER | -
MNXR20180_i | crotonoyl-CoA(4-) + a reduced electron-transfer flavoprotein <=> an oxidized electron-transfer flavoprotein + butanoyl-CoA | intracellular | 1.3.8.1 | - | -
MNXR62627_i | CoA + 3-oxohexanoyl-CoA <=> acetyl-CoA(4-) + butanoyl-CoA | intracellular | 2.3.1.16 | MetaCyc_GI3W_3297_MONOMER or MetaCyc_GI3W_2910_MONOMER | -
MNXR62625_i | CoA + β-ketovaleryl-CoA <=> acetyl-CoA(4-) + propanoyl-CoA | intracellular | 2.3.1.9 | MetaCyc_GI3W_2809_MONOMER or MetaCyc_GI3W_1305_MONOMER | -
MNXR62028_i | CoA + 2-methylacetoacetyl-CoA(4-) <=> acetyl-CoA(4-) + propanoyl-CoA | intracellular | 2.3.1.9 | MetaCyc_GI3W_2809_MONOMER or MetaCyc_GI3W_1305_MONOMER | -
MNXR62080_i | H(+) + ADP + phosphate + (S)-methylmalonyl-CoA <=> ATP + bicarbonate + propanoyl-CoA | intracellular | 6.4.1.3 | MetaCyc_GI3W_1738_MONOMER | -
MNXR6776_i | oxaloacetate + phosphate <=> bicarbonate + phosphoenolpyruvate | intracellular | 4.1.1.31 | MetaCyc_GI3W_3801_MONOMER | -
MNXR61460_i | H(+) + NADH(2-) + bicarbonate + propanoyl-CoA <=> CoA + H2O + 2-methyl-3-oxopropanoate + NAD(+) | intracellular | 1.2.1.27 | MetaCyc_GI3W_3606_MONOMER | -
MNXR24110_i | H(+) + NADH(2-) + a [pyruvate dehydrogenase E2 protein] N6-lipoyl-L-lysine <=> a [pyruvate dehydrogenase E2 protein] N6-dihydrolipoyl-L-lysine + NAD(+) | intracellular | 1.8.1.4 | MetaCyc_GI3W_478_MONOMER or MetaCyc_GI3W_753_MONOMER | -
MNXR24111_i | CoA + a [pyruvate dehydrogenase E2 protein] N6-S-acetyldihydrolipoyl-L-lysine <=> a [pyruvate dehydrogenase E2 protein] N6-dihydrolipoyl-L-lysine + acetyl-CoA(4-) | intracellular | 2.3.1.12 | MetaCyc_GI3W_756_MONOMER | -
MNXR61851_i | CoA + acetoacetyl-CoA <=> 2 acetyl-CoA(4-) | intracellular | 2.3.1.9 | MetaCyc_GI3W_2809_MONOMER or MetaCyc_GI3W_1305_MONOMER | -
MNXR22325_i | CoA + 3,22-dioxochol-4-en-24-oyl-CoA <=> acetyl-CoA(4-) + 3-oxo-23,24-bisnorchol-4-en-22-oyl-CoA | intracellular | 2.3.1.16 | MetaCyc_GI3W_3297_MONOMER or MetaCyc_GI3W_2910_MONOMER | -
MNXR61995_i | CoA + 3-oxo-fatty acyl-CoA(4-) <=> acetyl-CoA(4-) + a 2,3,4-saturated fatty acyl CoA | intracellular | 2.3.1.16 | MetaCyc_GI3W_3297_MONOMER or MetaCyc_GI3W_2910_MONOMER | -
MNXR63113_i | CoA + 3-oxodecanoyl-CoA <=> acetyl-CoA(4-) + octanoyl-CoA(4-) | intracellular | 2.3.1.16 | MetaCyc_GI3W_3297_MONOMER | -
MNXR21332_i | CoA + 4-hydroxybenzoyl-acetyl-CoA <=> acetyl-CoA(4-) + 4-hydroxybenzoyl-CoA(4-) | intracellular | 2.3.1.16 | MetaCyc_GI3W_3297_MONOMER or MetaCyc_GI3W_2910_MONOMER | -
MNXR20834_i | CoA + 4-methyl-3-oxoadipyl-CoA <=> acetyl-CoA(4-) + methylsuccinyl-CoA | intracellular | 2.3.1.174 | MetaCyc_GI3W_1072_MONOMER | -
MNXR63213_i | CoA + 3-oxoadipyl-CoA(5-) <=> acetyl-CoA(4-) + succinyl-CoA | intracellular | 2.3.1.174 | MetaCyc_GI3W_1072_MONOMER | -
MNXR62033_i | (R)-methylmalonyl-CoA <=> succinyl-CoA | intracellular | 5.4.99.2 | MetaCyc_GI3W_2147_MONOMER | -
MNXR61980_i | CoA + O-succinyl-L-homoserinate(1-) <=> L-homoserine zwitterion + succinyl-CoA | intracellular | 2.3.1.46 | - | -
MNXR64155_i | acetoacetate + succinyl-CoA <=> succinate(2-) + acetoacetyl-CoA | intracellular | 2.8.3.5 | - | -
MNXR61626_i | H(+) + NADPH + acetoacetyl-CoA <=> (S)-3-hydroxybutanoyl-CoA(4-) + NADP(+) | intracellular | 1.1.1.157 | MetaCyc_GI3W_1070_MONOMER or MetaCyc_GI3W_1307_MONOMER | -
MNXR62429_i | H(+) + NADH(2-) + acetoacetyl-CoA <=> (S)-3-hydroxybutanoyl-CoA(4-) + NAD(+) | intracellular | 1.1.1.35 | MetaCyc_GI3W_2808_MONOMER or MetaCyc_GI3W_2909_MONOMER | -
MNXR22917_i | H(+) + NADH(2-) + a [2-oxoglutarate dehydrogenase E2 protein] N6-lipoyl-L-lysine <=> a [2-oxoglutarate dehydrogenase E2 protein] N6-dihydrolipoyl-L-lysine + NAD(+) | intracellular | 1.8.1.4 | MetaCyc_GI3W_478_MONOMER or MetaCyc_GI3W_753_MONOMER | -
MNXR63852_i | H(+) + a [2-oxoglutarate dehydrogenase E2 protein] N6-dihydrolipoyl-L-lysine + succinyl-CoA <=> CoA + a [2-oxoglutarate dehydrogenase E2 protein] N6-S-succinyldihydrolipoyl-L-lysine | intracellular | 2.3.1.61 | MetaCyc_GI3W_482_MONOMER | -
MNXR19607_i | 2 H(+) + a [2-oxoglutarate dehydrogenase E2 protein] N6-lipoyl-L-lysine + 2-oxoglutarate <=> a [2-oxoglutarate dehydrogenase E2 protein] N6-S-succinyldihydrolipoyl-L-lysine + CO(2) | intracellular | 1.2.4.2 | MetaCyc_GI3W_1993_MONOMER or MetaCyc_GI3W_3636_MONOMER or MetaCyc_GI3W_392_MONOMER | -
MNXR20389_i | glycine + a [glycine-cleavage complex H protein] N6-lipoyl-L-lysine <=> a [glycine-cleavage complex H protein] N6-aminomethyldihydrolipoyl-L-lysine + CO(2) | intracellular | 1.4.4.2 | MetaCyc_GI3W_771_MONOMER | -
MNXR24112_i | H(+) + pyruvate + a [pyruvate dehydrogenase E2 protein] N6-lipoyl-L-lysine <=> CO(2) + a [pyruvate dehydrogenase E2 protein] N6-S-acetyldihydrolipoyl-L-lysine | intracellular | 1.2.4.1 | MetaCyc_GI3W_757_MONOMER or MetaCyc_GI3W_758_MONOMER | -
MNXR62612_i | Thiamine diphosphate + a [pyruvate dehydrogenase E2 protein] N6-S-acetyldihydrolipoyl-L-lysine <=> a [pyruvate dehydrogenase E2 protein] N6-lipoyl-L-lysine + 2-Hydroxyethyl-ThPP | intracellular | - | MetaCyc_GI3W_757_MONOMER or MetaCyc_GI3W_758_MONOMER | -
MNXR63219_i | H(+) + a 2(R)-hydroperoxy fatty acid <=> CO(2) + H2O + fatty aldehyde | intracellular | - | - | -
MNXR62871_i | H(+) + 3-oxo monocarboxylic acid <=> CO(2) + methyl ketone | intracellular | 4.1.1.- | - | -
MNXR32040_i: (S)-3-methyl-2-oxopentanoate:NAD+ 2-oxidoreductase (CoA-methylbutanoylating) | CoA + (S)-3-methyl-2-oxovalerate + NAD(+) <=> NADH(2-) + CO(2) + 2-methylbutanoyl-CoA | intracellular | 1.2.1.-, 1.2.1.25 | MetaCyc_GI3W_478_MONOMER | -
MNXR3069_i | D-threo-isocitrate(3-) + NADP(+) <=> CO(2) + 2-oxoglutarate + NADPH | intracellular | 1.1.1.42 | MetaCyc_GI3W_2379_MONOMER or MetaCyc_GI3W_2528_MONOMER | -
MNXR61480_i | CO(2) + 2 reduced ferredoxin + succinyl-CoA <=> CoA + 2 oxidized ferredoxin + 2-oxoglutarate | intracellular | 1.2.7.3 | MetaCyc_GI3W_2432_MONOMER or MetaCyc_GI3W_2433_MONOMER | -
MNXR64048_i | a cis,cis-delta5,23-C42:2-[acp] + a malonyl-[acp] <=> a cis,cis-delta7,25-3-oxo-C44:2-[acp] + CO(2) + holo-[acyl-carrier protein] | intracellular | 2.3.1.179 | MetaCyc_GI3W_1664_MONOMER or MetaCyc_GI3W_2642_MONOMER or MetaCyc_GI3W_3585_MONOMER | -
MNXR62757_i | holo-[acyl-carrier protein] + a [glycine-cleavage complex H protein] N6-octanoyl-L-lysine <=> an octanoyl-[acp] + glycine cleavage system lipoyl carrier | intracellular | 2.3.1.181 | MetaCyc_GI3W_752_MONOMER | -
MNXR23950_i | H(+) + NADH(2-) + a trans oct-2-enoyl-[acp] <=> an octanoyl-[acp] + NAD(+) | intracellular | 1.3.1.9 | MetaCyc_GI3W_3644_MONOMER | -